Model Exported from COBRA Toolbox (hongzhonglu/yeast_GEM_multi_omics_analysis): Pentose phosphate pathway
Organism: Saccharomyces cerevisiae S288C
16 reactions and 21 genes.

1. deoxyribokinase
   2-deoxy-D-ribose + ATP => 2-deoxy-D-ribose 5-phosphate + ADP + H+  (cytoplasm)
   Genes: RBK1 [YCR036W]

2. phosphoglucomutase
   D-glucose 6-phosphate <=> D-glucose 1-phosphate  (cytoplasm)
   Genes: PGM2 [YMR105C] or PGM1 [YKL127W]

3. phosphopentomutase
   alpha-D-ribose 1-phosphate(2-) <=> ribose-5-phosphate  (cytoplasm)
   Genes: PGM1 [YKL127W] or PGM2 [YMR105C] or PRM15 [YMR278W]

4. phosphoribosylpyrophosphate synthetase
   ATP + ribose-5-phosphate => AMP + H+ + PRPP  (cytoplasm)
   Genes: (PRS1 [YKL181W] and PRS2 [YER099C]) or (PRS1 [YKL181W] and PRS3 [YHL011C]) or (PRS1 [YKL181W] and PRS4 [YBL068W]) or (PRS2 [YER099C] and PRS5 [YOL061W]) or (PRS4 [YBL068W] and PRS5 [YOL061W])

5. ribose-5-phosphate isomerase
   D-ribulose 5-phosphate <=> ribose-5-phosphate  (cytoplasm)
   Genes: RKI1 [YOR095C]

6. transketolase 1
   D-xylulose 5-phosphate + ribose-5-phosphate <=> glyceraldehyde 3-phosphate + sedoheptulose 7-phosphate  (cytoplasm)
   Genes: TKL2 [YBR117C] or TKL1 [YPR074C]

7. transaldolase
   glyceraldehyde 3-phosphate + sedoheptulose 7-phosphate <=> D-erythrose 4-phosphate + D-fructose 6-phosphate  (cytoplasm)
   Genes: NQM1 [YGR043C] or TAL1 [YLR354C]

8. transketolase 2
   D-erythrose 4-phosphate + D-xylulose 5-phosphate <=> D-fructose 6-phosphate + glyceraldehyde 3-phosphate  (cytoplasm)
   Genes: TKL2 [YBR117C] or TKL1 [YPR074C]

9. ribokinase
   ATP + D-ribose => ADP + H+ + ribose-5-phosphate  (cytoplasm)
   Genes: RBK1 [YCR036W]
   Note: KEGG ID curated (PR #220)

10. D-Gluconate:NADP+ 5-oxidoreductase
   H+ + NADPH + 5-dehydro-D-gluconate => NADP(+) + D-gluconate  (cytoplasm)

11. glucose 6-phosphate dehydrogenase
   D-glucose 6-phosphate + NADP(+) => 6-O-phosphono-D-glucono-1,5-lactone + H+ + NADPH  (cytoplasm)
   Genes: ZWF1 [YNL241C]

12. 6-phosphogluconolactonase
   6-O-phosphono-D-glucono-1,5-lactone + H2O => 6-phospho-D-gluconate + H+  (cytoplasm)
   Genes: SOL4 [YGR248W] or SOL3 [YHR163W]

13. phosphogluconate dehydrogenase
   6-phospho-D-gluconate + NADP(+) => carbon dioxide + D-ribulose 5-phosphate + NADPH  (cytoplasm)
   Genes: GND2 [YGR256W] or GND1 [YHR183W]

14. ribulose 5-phosphate 3-epimerase
   D-ribulose 5-phosphate <=> D-xylulose 5-phosphate  (cytoplasm)
   Genes: RPE1 [YJL121C]

15. ATP:D-Gluconate 6-phosphotransferase
   ATP + D-gluconate <=> 6-phospho-D-gluconate + ADP + H+  (cytoplasm)
   Genes: YDR248C
   Note: added after new annotation (PR #142)

16. 6-phosphogluconate phosphatase
   6-phospho-D-gluconate + H2O => phosphate + D-gluconate  (cytoplasm)
   Note: metabolites observed in metabolomics data (PR #156) | model.S(610,3928) curated (PR #222)